# Biosynthesis of secondary metabolites - Klebsiella variicola At-22 (part 3 of 3)
KEGG pathway kva01110
Organism: Klebsiella variicola At-22 (Prokaryotes > Bacteria > Enterobacteria > Klebsiella)
Derived from the reference map by orthology, which does not show that the pathway is active here.

Further reactions:
* sn-Glycerol 3-phosphate <=> Glycerone phosphate. sn-Glycerol 3-phosphate + FAD <=> Glycerone phosphate + FADH2 (R00848, EC 1.1.5.3). Catalysed by glycerol-3-phosphate dehydrogenase: Kvar_0309, Kvar_1406, Kvar_2249; glycerol-3-phosphate dehydrogenase subunit B: Kvar_1405; glycerol-3-phosphate dehydrogenase subunit C: Kvar_1404.
* sn-Glycerol 3-phosphate <=> 1-Acyl-sn-glycerol 3-phosphate. sn-Glycerol 3-phosphate + Acyl-CoA <=> 1-Acyl-sn-glycerol 3-phosphate + CoA (R00851, EC 2.3.1.15). Catalysed by glycerol-3-phosphate O-acyltransferase: Kvar_4819.
* sn-Glycerol 3-phosphate <=> 1-Acyl-sn-glycerol 3-phosphate. Acyl phosphate + sn-Glycerol 3-phosphate <=> 1-Acyl-sn-glycerol 3-phosphate + Orthophosphate (R12241, EC 2.3.1.275). Catalysed by acyl phosphate:glycerol-3-phosphate acyltransferase: Kvar_0632.
* D-Ribulose 5-phosphate <=> D-Xylulose 5-phosphate (R01529, EC 5.1.3.1). Catalysed by ribulose-phosphate 3-epimerase: Kvar_0344.
* 2-Polyprenyl-6-methoxyphenol <=> 2-Polyprenyl-6-methoxy-1,4-benzoquinone. 2-Polyprenyl-6-methoxyphenol + Oxygen <=> 2-Polyprenyl-6-methoxy-1,4-benzoquinone + H2O (R08773, EC 1.14.13.-). Catalysed by 2-octaprenyl-6-methoxyphenol hydroxylase: Kvar_0725.
* 2-Polyprenyl-6-methoxy-1,4-benzoquinone <=> 2-Polyprenyl-3-methyl-6-methoxy-1,4-benzoquinone. 2-Polyprenyl-6-methoxy-1,4-benzoquinone + S-Adenosyl-L-methionine <=> 2-Polyprenyl-3-methyl-6-methoxy-1,4-benzoquinone + S-Adenosyl-L-homocysteine (R08774). Catalysed by demethylmenaquinone methyltransferase / 2-methoxy-6-polyprenyl-1,4-benzoquinol methylase: Kvar_4903.
* 2-Polyprenyl-3-methyl-6-methoxy-1,4-benzoquinone <=> 2-Polyprenyl-3-methyl-5-hydroxy-6-methoxy-1,4-benzoquinone. 2-Polyprenyl-3-methyl-6-methoxy-1,4-benzoquinone + Reduced acceptor + Oxygen <=> 2-Polyprenyl-3-methyl-5-hydroxy-6-methoxy-1,4-benzoquinone + Acceptor + H2O (R08775, EC 1.14.13.-). Catalysed by 3-demethoxyubiquinol 3-hydroxylase: Kvar_3679.
* D-Fructose 6-phosphate <=> D-Fructose 1,6-bisphosphate. ATP + D-Fructose 6-phosphate <=> ADP + D-Fructose 1,6-bisphosphate (R00756, EC 2.7.1.11). Catalysed by 6-phosphofructokinase 1: Kvar_4995, Kvar_5029; 6-phosphofructokinase 2: Kvar_2008.
* D-Fructose 1,6-bisphosphate <=> Glycerone phosphate + D-Glyceraldehyde 3-phosphate (R01068, EC 4.1.2.13). Catalysed by fructose-bisphosphate aldolase, class II: Kvar_0714, Kvar_4032, Kvar_5026; fructose-bisphosphate aldolase, class I: Kvar_1518.
* D-Glyceraldehyde 3-phosphate <=> Glycerone phosphate (R01015, EC 5.3.1.1). Catalysed by triosephosphate isomerase (TIM): Kvar_0096.
* D-Glyceraldehyde 3-phosphate <=> 3-Phospho-D-glyceroyl phosphate. D-Glyceraldehyde 3-phosphate + Orthophosphate + NAD+ <=> 3-Phospho-D-glyceroyl phosphate + NADH + H+ (R01061, EC 1.2.1.12). Catalysed by glyceraldehyde 3-phosphate dehydrogenase (phosphorylating): Kvar_2617, Kvar_2857, Kvar_3117.
* D-Glyceraldehyde 3-phosphate + D-Fructose 6-phosphate <=> D-Erythrose 4-phosphate + D-Xylulose 5-phosphate. D-Fructose 6-phosphate + D-Glyceraldehyde 3-phosphate <=> D-Erythrose 4-phosphate + D-Xylulose 5-phosphate (R01067, EC 2.2.1.1). Catalysed by transketolase: Kvar_0711, Kvar_1256, Kvar_3253, Kvar_3552, Kvar_3553, Kvar_3768, Kvar_3769.
* D-Glyceraldehyde 3-phosphate + Sedoheptulose 7-phosphate <=> D-Xylulose 5-phosphate + D-Ribose 5-phosphate. Sedoheptulose 7-phosphate + D-Glyceraldehyde 3-phosphate <=> D-Ribose 5-phosphate + D-Xylulose 5-phosphate (R01641, EC 2.2.1.1). Catalysed by transketolase: Kvar_0711, Kvar_1256, Kvar_3253, Kvar_3552, Kvar_3553, Kvar_3768, Kvar_3769.
* D-Ribose 5-phosphate <=> 5-Phospho-alpha-D-ribose 1-diphosphate. ATP + D-Ribose 5-phosphate <=> AMP + 5-Phospho-alpha-D-ribose 1-diphosphate (R01049, EC 2.7.6.1). Catalysed by ribose-phosphate pyrophosphokinase: Kvar_1944.
* D-Ribose 5-phosphate <=> D-Ribulose 5-phosphate (R01056, EC 5.3.1.6). Catalysed by ribose 5-phosphate isomerase A: Kvar_0719; ribose 5-phosphate isomerase B: Kvar_3255.
* D-Glyceraldehyde 3-phosphate + Sedoheptulose 7-phosphate <=> D-Erythrose 4-phosphate + D-Fructose 6-phosphate. Sedoheptulose 7-phosphate + D-Glyceraldehyde 3-phosphate <=> D-Erythrose 4-phosphate + D-Fructose 6-phosphate (R08575, EC 2.2.1.2). Catalysed by transaldolase: Kvar_1257, Kvar_3254, Kvar_4386.
* D-Fructose 6-phosphate <=> D-Fructose 1,6-bisphosphate. D-Fructose 1,6-bisphosphate + H2O <=> D-Fructose 6-phosphate + Orthophosphate (R00762, EC 3.1.3.11). Catalysed by fructose-1,6-bisphosphatase II: Kvar_0100; fructose-1,6-bisphosphatase I: Kvar_4623.
* L-2-Aminoadipate <=> 2-Oxoadipate. L-2-Aminoadipate + 2-Oxoglutarate <=> 2-Oxoadipate + L-Glutamate (R01939, EC 2.6.1.39). Catalysed by 2-aminoadipate transaminase: Kvar_0676.
* 2-Oxoadipate <=> Glutaryl-CoA. 2-Oxoadipate + CoA + NAD+ <=> Glutaryl-CoA + CO2 + NADH + H+ (R01933, EC 1.2.1.-). Catalysed by dihydrolipoyl dehydrogenase: Kvar_4124, Kvar_4262; 2-oxoglutarate dehydrogenase E2 component (dihydrolipoamide succinyltransferase): Kvar_3638.
* Indole <=> L-Tryptophan. L-Serine + Indole <=> L-Tryptophan + H2O (R00674, EC 4.2.1.20). Catalysed by tryptophan synthase alpha chain: Kvar_3057; tryptophan synthase beta chain: Kvar_3056.
* S-Adenosyl-L-methionine <=> S-Adenosylmethioninamine. S-Adenosyl-L-methionine + H+ <=> S-Adenosylmethioninamine + CO2 (R00178, EC 4.1.1.50). Catalysed by S-adenosylmethionine decarboxylase: Kvar_4256.
* Shikimate <=> 3-Dehydroshikimate. Shikimate + PQQ <=> 3-Dehydroshikimate + PQQH2 (R02415, EC 1.1.5.8). Catalysed by quinate dehydrogenase (quinone): Kvar_1995, Kvar_2352.
* L-Arginine <=> Urea + L-Ornithine. L-Arginine + H2O <=> L-Ornithine + Urea (R00551, EC 3.5.3.1). Catalysed by arginase: Kvar_3326.
* Urea <=> Urea-1-carboxylate. ATP + Urea + HCO3- <=> ADP + Orthophosphate + Urea-1-carboxylate (R00774, EC 6.3.4.6). Catalysed by urea/guanidine carboxylase: Kvar_2572.
* Urea-1-carboxylate <=> CO2. Urea-1-carboxylate + H2O <=> 2 CO2 + 2 Ammonia (R00005, EC 3.5.1.54). Catalysed by allophanate hydrolase: Kvar_2573.
* L-Arginine <=> Agmatine. L-Arginine <=> Agmatine + CO2 (R00566, EC 4.1.1.19). Catalysed by arginine decarboxylase: Kvar_0707.
* Agmatine <=> Putrescine. Agmatine + H2O <=> Putrescine + Urea (R01157, EC 3.5.3.11). Catalysed by agmatinase: Kvar_0708.
* Prephenate <=> 3-(4-Hydroxyphenyl)pyruvate. Prephenate + NAD+ <=> 3-(4-Hydroxyphenyl)pyruvate + CO2 + NADH + H+ (R01728, EC 1.3.1.12). Catalysed by chorismate mutase / prephenate dehydrogenase: Kvar_1144.
* Isocitrate <=> Oxalosuccinate. Isocitrate + NADP+ <=> Oxalosuccinate + NADPH + H+ (R01899, EC 1.1.1.42). Catalysed by isocitrate dehydrogenase: Kvar_3235.
* Oxalosuccinate <=> 2-Oxoglutarate. Oxalosuccinate <=> 2-Oxoglutarate + CO2 (R00268, EC 1.1.1.42). Catalysed by isocitrate dehydrogenase: Kvar_3235.
* (S)-Malate <=> Oxaloacetate. (S)-Malate + Quinone <=> Oxaloacetate + Hydroquinone (R00361, EC 1.1.5.4). Catalysed by malate dehydrogenase (quinone): Kvar_1424, Kvar_2805.
* (S)-Malate <=> Fumarate. (S)-Malate <=> Fumarate + H2O (R01082, EC 4.2.1.2). Catalysed by fumarate hydratase D: Kvar_2143; fumarate hydratase, class I: Kvar_2812, Kvar_2843; fumarate hydratase, class II: Kvar_2842.
* D-Glucose 1-phosphate <=> alpha-D-Glucose 6-phosphate (R00959, EC 5.4.2.2). Catalysed by phosphoglucomutase: Kvar_3660.
* alpha-D-Glucose 6-phosphate <=> beta-D-Glucose 6-phosphate (R02739, EC 5.1.3.15, 5.3.1.9). Catalysed by glucose-6-phosphate 1-epimerase: Kvar_3118; glucose-6-phosphate isomerase: Kvar_4831.
* beta-D-Glucose 6-phosphate <=> D-Glucono-1,5-lactone 6-phosphate. beta-D-Glucose 6-phosphate + NADP+ <=> D-Glucono-1,5-lactone 6-phosphate + NADPH + H+ (R02736, EC 1.1.1.363, 1.1.1.49). Catalysed by glucose-6-phosphate 1-dehydrogenase: Kvar_1742.
* D-Glucono-1,5-lactone 6-phosphate <=> 6-Phospho-D-gluconate. D-Glucono-1,5-lactone 6-phosphate + H2O <=> 6-Phospho-D-gluconate (R02035, EC 3.1.1.31). Catalysed by 6-phosphogluconolactonase: Kvar_3606, Kvar_4608.
* 6-Phospho-D-gluconate <=> D-Ribulose 5-phosphate. 6-Phospho-D-gluconate + NADP+ <=> D-Ribulose 5-phosphate + CO2 + NADPH + H+ (R01528, EC 1.1.1.44). Catalysed by 6-phosphogluconate dehydrogenase: Kvar_1562.
* 6-Phospho-D-gluconate <=> D-Ribulose 5-phosphate. 6-Phospho-D-gluconate + NAD+ <=> D-Ribulose 5-phosphate + CO2 + NADH + H+ (R10221, EC 1.1.1.343). Catalysed by 6-phosphogluconate dehydrogenase: Kvar_1562.
* beta-D-Glucose 6-phosphate <=> D-Glucono-1,5-lactone 6-phosphate. beta-D-Glucose 6-phosphate + NAD+ <=> D-Glucono-1,5-lactone 6-phosphate + NADH + H+ (R10907, EC 1.1.1.363). Catalysed by glucose-6-phosphate 1-dehydrogenase: Kvar_1742.
* alpha-D-Glucose 6-phosphate <=> beta-D-Fructose 6-phosphate (R02740, EC 5.3.1.9). Catalysed by glucose-6-phosphate isomerase: Kvar_4831.
* alpha-D-Glucose 6-phosphate <=> D-Fructose 6-phosphate (R13199, EC 5.3.1.9). Catalysed by glucose-6-phosphate isomerase: Kvar_4831.
* D-Glucose 1-phosphate <=> D-Glucose 6-phosphate (R08639, EC 5.4.2.2). Catalysed by phosphoglucomutase: Kvar_3660.
* D-Glucose 6-phosphate <=> D-Glucose. ATP + D-Glucose <=> ADP + D-Glucose 6-phosphate (R00299, EC 2.7.1.2). Catalysed by glucokinase: Kvar_1312.
* D-Glucono-1,5-lactone <=> D-Gluconic acid. D-Glucono-1,5-lactone + H2O <=> D-Gluconic acid (R01519, EC 3.1.1.17). Catalysed by gluconolactonase: Kvar_0118.
* D-Gluconic acid <=> 6-Phospho-D-gluconate. ATP + D-Gluconic acid <=> ADP + 6-Phospho-D-gluconate (R01737, EC 2.7.1.12). Catalysed by gluconokinase: Kvar_0299, Kvar_4345.
* D-Glucose <=> D-Glucono-1,5-lactone. D-Glucose + Ubiquinone <=> D-Glucono-1,5-lactone + Ubiquinol (R06620, EC 1.1.5.2). Catalysed by quinoprotein glucose dehydrogenase: Kvar_4250.
* D-Glucose 6-phosphate <=> D-Fructose 6-phosphate (R00771, EC 5.3.1.9). Catalysed by glucose-6-phosphate isomerase: Kvar_4831.
* 1D-myo-Inositol 3-phosphate <=> myo-Inositol. 1D-myo-Inositol 3-phosphate + H2O <=> myo-Inositol + Orthophosphate (R01187, EC 3.1.3.25). Catalysed by myo-inositol-1(or 4)-monophosphatase: Kvar_1194, Kvar_3738, Kvar_4793.
* myo-Inositol <=> 2,4,6/3,5-Pentahydroxycyclohexanone. myo-Inositol + NAD+ <=> 2,4,6/3,5-Pentahydroxycyclohexanone + NADH + H+ (R01183, EC 1.1.1.18). Catalysed by myo-inositol 2-dehydrogenase / D-chiro-inositol 1-dehydrogenase: Kvar_3231, Kvar_3871, Kvar_4579.
* Starch <=> D-Glucose 1-phosphate. Starch + Orthophosphate <=> Amylose + D-Glucose 1-phosphate (R02111, EC 2.4.1.1). Catalysed by glycogen phosphorylase: Kvar_0306, Kvar_0314, Kvar_3383; 4-alpha-glucanotransferase: Kvar_0315; pullulanase: Kvar_4220.
* Starch <=> Maltose + Dextrin. Starch <=> Dextrin + Maltose (R02112, EC 3.2.1.1). Catalysed by alpha-amylase: Kvar_0168, Kvar_1688; maltose alpha-D-glucosyltransferase / alpha-amylase: Kvar_2466.
* Maltodextrin <=> Maltose. Maltodextrin + H2O <=> Maltose (R11262, EC 3.2.1.1). Catalysed by alpha-amylase: Kvar_0168, Kvar_1688; maltose alpha-D-glucosyltransferase / alpha-amylase: Kvar_2466.
* alpha,alpha-Trehalose <=> D-Glucose. alpha,alpha-Trehalose + H2O <=> 2 D-Glucose (R00010, EC 3.2.1.28). Catalysed by alpha,alpha-trehalase: Kvar_0232, Kvar_1888.
* L-Homoserine <=> O-Succinyl-L-homoserine. Succinyl-CoA + L-Homoserine <=> CoA + O-Succinyl-L-homoserine (R01777, EC 2.3.1.46). Catalysed by homoserine O-succinyltransferase/O-acetyltransferase: Kvar_4852.
* O-Succinyl-L-homoserine <=> Succinate + L-Cystathionine. O-Succinyl-L-homoserine + L-Cysteine <=> L-Cystathionine + Succinate (R03260, EC 2.5.1.48). Catalysed by cystathionine gamma-synthase: Kvar_4985.
* Succinate <=> Fumarate. Succinate + NAD+ <=> Fumarate + NADH + H+ (R00402, EC 1.3.1.6). Catalysed by fumarate reductase (NADH): Kvar_2810.
* Succinate <=> Succinyl-CoA. ATP + Succinate + CoA <=> ADP + Orthophosphate + Succinyl-CoA (R00405, EC 6.2.1.5). Catalysed by succinyl-CoA synthetase alpha subunit: Kvar_3635; succinyl-CoA synthetase beta subunit: Kvar_3636.
* Succinate <=> Fumarate. Quinone + Succinate <=> Hydroquinone + Fumarate (R02164, EC 1.3.5.1). Catalysed by succinate dehydrogenase flavoprotein subunit: Kvar_3641; succinate dehydrogenase iron-sulfur subunit: Kvar_3640; succinate dehydrogenase cytochrome b subunit: Kvar_3643; succinate dehydrogenase membrane anchor subunit: Kvar_3642; succinate dehydrogenase flavoprotein subunit: Kvar_4698; succinate dehydrogenase iron-sulfur subunit: Kvar_4699; succinate dehydrogenase subunit C: Kvar_4700; succinate dehydrogenase subunit D: Kvar_4701.
* L-Threonine <=> Glycine. L-Threonine <=> Glycine + Acetaldehyde (R00751, EC 4.1.2.48). Catalysed by threonine aldolase: Kvar_3473.
* L-Threonine <=> 2-Oxobutanoate. L-Threonine <=> 2-Oxobutanoate + Ammonia (R00996, EC 4.3.1.19). Catalysed by threonine dehydratase: Kvar_1908, Kvar_4957.
* Fe-coproporphyrin III <=> Coproporphyrin III. Fe-coproporphyrin III + 2 H+ <=> Coproporphyrin III + Fe2+ (R11329, EC 4.99.1.9). Catalysed by protoporphyrin/coproporphyrin ferrochelatase: Kvar_3924.
* Aminofructose 6-phosphate <=> Iminoerythrose 4-phosphate. Aminofructose 6-phosphate + D-Ribose 5-phosphate <=> Iminoerythrose 4-phosphate + Sedoheptulose 7-phosphate (R06590, EC 2.2.1.1). Catalysed by transketolase: Kvar_0711, Kvar_1256, Kvar_3253, Kvar_3552, Kvar_3553, Kvar_3768, Kvar_3769.
* Cadaverine <=> 5-Aminopentanal. Cadaverine + H2O + Oxygen <=> 5-Aminopentanal + Ammonia + Hydrogen peroxide (R06740, EC 1.4.3.21). Catalysed by primary-amine oxidase: Kvar_2900.
* AMP <=> ADP. ATP + AMP <=> 2 ADP (R00127, EC 2.7.4.3). Catalysed by adenylate kinase: Kvar_3925.
* IMP <=> 1-(5'-Phosphoribosyl)-5-formamido-4-imidazolecarboxamide. IMP + H2O <=> 1-(5'-Phosphoribosyl)-5-formamido-4-imidazolecarboxamide (R01127, EC 3.5.4.10). Catalysed by phosphoribosylaminoimidazolecarboxamide formyltransferase / IMP cyclohydrolase: Kvar_4854.
* IMP <=> Xanthosine 5'-phosphate. IMP + NAD+ + H2O <=> Xanthosine 5'-phosphate + NADH + H+ (R01130, EC 1.1.1.205). Catalysed by IMP dehydrogenase: Kvar_1221.
* Xanthosine 5'-phosphate <=> Xanthine. Xanthosine 5'-phosphate + Diphosphate <=> Xanthine + 5-Phospho-alpha-D-ribose 1-diphosphate (R02142, EC 2.4.2.22, 2.4.2.8). Catalysed by hypoxanthine phosphoribosyltransferase: Kvar_4249; xanthine phosphoribosyltransferase: Kvar_4137.
* Xanthosine 5'-phosphate <=> Xanthosine. Xanthosine 5'-phosphate + H2O <=> Xanthosine + Orthophosphate (R02719, EC 3.1.3.5). Catalysed by 5'-nucleotidase: Kvar_3677; 5'/3'-nucleotidase: Kvar_0959; 5'-nucleotidase / UDP-sugar diphosphatase: Kvar_3920.
* Xanthosine <=> Xanthine. Xanthosine + Orthophosphate <=> Xanthine + alpha-D-Ribose 1-phosphate (R02297, EC 2.4.2.1). Catalysed by purine-nucleoside phosphorylase: Kvar_4411; purine/pyrimidine-nucleoside phosphorylase: Kvar_4046.
* L-Asparagine <=> L-Aspartate. ATP + L-Aspartate + Ammonia <=> AMP + Diphosphate + L-Asparagine (R00483, EC 6.3.1.1). Catalysed by aspartate--ammonia ligase: Kvar_5070.
* L-Asparagine <=> L-Aspartate. L-Asparagine + H2O <=> L-Aspartate + Ammonia (R00485, EC 3.5.1.1). Catalysed by L-asparaginase: Kvar_3111, Kvar_3192; L-asparaginase / beta-aspartyl-peptidase: Kvar_3517.
* Sulfate <=> Adenylyl sulfate. ATP + Sulfate <=> Diphosphate + Adenylyl sulfate (R00529, EC 2.7.7.4). Catalysed by sulfate adenylyltransferase subunit 1: Kvar_0952; sulfate adenylyltransferase subunit 2: Kvar_0951.
* L-Asparagine <=> L-Aspartate. ATP + L-Aspartate + L-Glutamine + H2O <=> AMP + Diphosphate + L-Asparagine + L-Glutamate (R00578, EC 6.3.5.4). Catalysed by asparagine synthase (glutamine-hydrolysing): Kvar_3678.
* N-Acetylornithine <=> L-Ornithine. N-Acetylornithine + H2O <=> Acetate + L-Ornithine (R00669, EC 3.5.1.16). Catalysed by acetylornithine deacetylase: Kvar_2903, Kvar_4975.
* (S)-Lactate <=> Pyruvate. (S)-Lactate + NAD+ <=> Pyruvate + NADH + H+ (R00703, EC 1.1.1.27). Catalysed by L-lactate dehydrogenase: Kvar_2702.
* Ethanol <=> Acetaldehyde. Ethanol + NADP+ <=> Acetaldehyde + NADPH + H+ (R00746, EC 1.1.1.2). Catalysed by alcohol/geraniol dehydrogenase (NADP+): Kvar_4571; alcohol dehydrogenase (NADP+): Kvar_0077.
* Ethanol <=> Acetaldehyde. Ethanol + NAD+ <=> Acetaldehyde + NADH + H+ (R00754, EC 1.1.1.1). Catalysed by S-(hydroxymethyl)glutathione dehydrogenase / alcohol dehydrogenase: Kvar_2351; alcohol dehydrogenase: Kvar_1268; acetaldehyde dehydrogenase / alcohol dehydrogenase: Kvar_1983; alcohol dehydrogenase, propanol-preferring: Kvar_2451; alcohol dehydrogenase: Kvar_5012.
* 5-Phosphoribosylamine <=> 5-Phospho-alpha-D-ribose 1-diphosphate. 5-Phosphoribosylamine + Diphosphate + L-Glutamate <=> L-Glutamine + 5-Phospho-alpha-D-ribose 1-diphosphate + H2O (R01072, EC 2.4.2.14). Catalysed by amidophosphoribosyltransferase: Kvar_1352.
* L-Leucine <=> 4-Methyl-2-oxopentanoate. L-Leucine + 2-Oxoglutarate <=> 4-Methyl-2-oxopentanoate + L-Glutamate (R01090, EC 2.6.1.42). Catalysed by branched-chain amino acid aminotransferase: Kvar_4959.
* Phenyllactate <=> Phenylpyruvate. Phenyllactate + NAD+ <=> Phenylpyruvate + NADH + H+ (R01370, EC 1.1.1.237). Catalysed by hydroxycarboxylate dehydrogenase B: Kvar_2185.
* Phenyllactate <=> Phenylpyruvate. Phenyllactate + NADP+ <=> Phenylpyruvate + NADPH + H+ (R01371, EC 1.1.1.237). Catalysed by hydroxycarboxylate dehydrogenase B: Kvar_2185.
* alpha-D-Glucose <=> beta-D-Glucose (R01602, EC 5.1.3.3). Catalysed by aldose 1-epimerase: Kvar_3617.
* beta-D-Glucose <=> beta-D-Glucose 6-phosphate. ATP + beta-D-Glucose <=> ADP + beta-D-Glucose 6-phosphate (R01600, EC 2.7.1.2). Catalysed by glucokinase: Kvar_1312.
* Apo-[acyl-carrier protein] <=> Acyl-carrier protein. CoA + Apo-[acyl-carrier protein] <=> Adenosine 3',5'-bisphosphate + Acyl-carrier protein (R01625, EC 2.7.8.7). Catalysed by holo-[acyl-carrier protein] synthase: Kvar_1175; enterobactin synthetase component D / holo-[acyl-carrier protein] synthase: Kvar_3767.
* alpha-D-Glucose <=> alpha-D-Glucose 6-phosphate. ATP + alpha-D-Glucose <=> ADP + alpha-D-Glucose 6-phosphate (R01786, EC 2.7.1.2). Catalysed by glucokinase: Kvar_1312.
* (S)-3-Hydroxybutanoyl-CoA <=> Acetoacetyl-CoA. (S)-3-Hydroxybutanoyl-CoA + NAD+ <=> Acetoacetyl-CoA + NADH + H+ (R01975, EC 1.1.1.35). Catalysed by 3-hydroxyacyl-CoA dehydrogenase / enoyl-CoA hydratase / 3-hydroxybutyryl-CoA epimerase: Kvar_1326; 3-hydroxyacyl-CoA dehydrogenase / enoyl-CoA hydratase / 3-hydroxybutyryl-CoA epimerase / enoyl-CoA isomerase: Kvar_4892.
* N-Acetylornithine <=> N-Acetyl-L-glutamate 5-semialdehyde. N-Acetylornithine + 2-Oxoglutarate <=> N-Acetyl-L-glutamate 5-semialdehyde + L-Glutamate (R02283, EC 2.6.1.11). Catalysed by acetylornithine/N-succinyldiaminopimelate aminotransferase: Kvar_0356.
* Prunasin <=> Mandelonitrile. Prunasin + H2O <=> Mandelonitrile + D-Glucose (R02558, EC 3.2.1.21). Catalysed by beta-glucosidase: Kvar_1107, Kvar_1496.
* (R,R)-Butane-2,3-diol <=> (R)-Acetoin. (R,R)-Butane-2,3-diol + NAD+ <=> (R)-Acetoin + NADH + H+ (R02946, EC 1.1.1.4). Catalysed by meso-butanediol dehydrogenase / (S,S)-butanediol dehydrogenase / diacetyl reductase: Kvar_2212, Kvar_3776.
* Prunasin <=> Amygdalin. Prunasin + D-Glucose <=> Amygdalin + H2O (R02985, EC 3.2.1.21). Catalysed by beta-glucosidase: Kvar_1107, Kvar_1496.
* (S)-3-Hydroxybutanoyl-CoA <=> Crotonoyl-CoA. (S)-3-Hydroxybutanoyl-CoA <=> Crotonoyl-CoA + H2O (R03026, EC 4.2.1.17). Catalysed by enoyl-CoA hydratase: Kvar_2893; 3-hydroxyacyl-CoA dehydrogenase / enoyl-CoA hydratase / 3-hydroxybutyryl-CoA epimerase: Kvar_1326; 3-hydroxyacyl-CoA dehydrogenase / enoyl-CoA hydratase / 3-hydroxybutyryl-CoA epimerase / enoyl-CoA isomerase: Kvar_4892.
* (R)-3-(4-Hydroxyphenyl)lactate <=> 3-(4-Hydroxyphenyl)pyruvate. (R)-3-(4-Hydroxyphenyl)lactate + NAD+ <=> 3-(4-Hydroxyphenyl)pyruvate + NADH + H+ (R03337, EC 1.1.1.237). Catalysed by hydroxycarboxylate dehydrogenase B: Kvar_2185.
* (R)-3-(4-Hydroxyphenyl)lactate <=> 3-(4-Hydroxyphenyl)pyruvate. (R)-3-(4-Hydroxyphenyl)lactate + NADP+ <=> 3-(4-Hydroxyphenyl)pyruvate + NADPH + H+ (R03339, EC 1.1.1.237). Catalysed by hydroxycarboxylate dehydrogenase B: Kvar_2185.
* (S,S)-Butane-2,3-diol <=> (S)-Acetoin. (S,S)-Butane-2,3-diol + NAD+ <=> (S)-Acetoin + NADH + H+ (R03707, EC 1.1.1.76). Catalysed by meso-butanediol dehydrogenase / (S,S)-butanediol dehydrogenase / diacetyl reductase: Kvar_2212, Kvar_3776.
* 5-Phosphoribosylamine <=> 5'-Phosphoribosylglycinamide. ATP + 5-Phosphoribosylamine + Glycine <=> ADP + Orthophosphate + 5'-Phosphoribosylglycinamide (R04144, EC 6.3.4.13). Catalysed by phosphoribosylamine---glycine ligase: Kvar_4855.
* 5'-Phosphoribosylglycinamide <=> 5'-Phosphoribosyl-N-formylglycinamide. 10-Formyltetrahydrofolate + 5'-Phosphoribosylglycinamide <=> Tetrahydrofolate + 5'-Phosphoribosyl-N-formylglycinamide (R04325, EC 2.1.2.2). Catalysed by phosphoribosylglycinamide formyltransferase 1: Kvar_1229.
* 5'-Phosphoribosyl-N-formylglycinamide <=> 2-(Formamido)-N1-(5'-phosphoribosyl)acetamidine. ATP + 5'-Phosphoribosyl-N-formylglycinamide + L-Glutamine + H2O <=> ADP + Orthophosphate + 2-(Formamido)-N1-(5'-phosphoribosyl)acetamidine + L-Glutamate (R04463, EC 6.3.5.3). Catalysed by phosphoribosylformylglycinamidine synthase: Kvar_1181.
* 2-(Formamido)-N1-(5'-phosphoribosyl)acetamidine <=> Aminoimidazole ribotide. ATP + 2-(Formamido)-N1-(5'-phosphoribosyl)acetamidine <=> ADP + Orthophosphate + Aminoimidazole ribotide (R04208, EC 6.3.3.1). Catalysed by phosphoribosylformylglycinamidine cyclo-ligase: Kvar_1230.
* Aminoimidazole ribotide <=> 5-Carboxyamino-1-(5-phospho-D-ribosyl)imidazole. ATP + Aminoimidazole ribotide + HCO3- <=> ADP + Orthophosphate + 5-Carboxyamino-1-(5-phospho-D-ribosyl)imidazole (R07404, EC 6.3.4.18). Catalysed by 5-(carboxyamino)imidazole ribonucleotide synthase: Kvar_3904.
* 5-Carboxyamino-1-(5-phospho-D-ribosyl)imidazole <=> 1-(5-Phospho-D-ribosyl)-5-amino-4-imidazolecarboxylate (R07405, EC 5.4.99.18). Catalysed by 5-(carboxyamino)imidazole ribonucleotide mutase: Kvar_3903.
* 1-(5-Phospho-D-ribosyl)-5-amino-4-imidazolecarboxylate <=> 1-(5'-Phosphoribosyl)-5-amino-4-(N-succinocarboxamide)-imidazole. ATP + 1-(5-Phospho-D-ribosyl)-5-amino-4-imidazolecarboxylate + L-Aspartate <=> ADP + Orthophosphate + 1-(5'-Phosphoribosyl)-5-amino-4-(N-succinocarboxamide)-imidazole (R04591, EC 6.3.2.6). Catalysed by phosphoribosylaminoimidazole-succinocarboxamide synthase: Kvar_1245.
* 1-(5'-Phosphoribosyl)-5-amino-4-(N-succinocarboxamide)-imidazole <=> 1-(5'-Phosphoribosyl)-5-amino-4-imidazolecarboxamide. 1-(5'-Phosphoribosyl)-5-amino-4-(N-succinocarboxamide)-imidazole <=> Fumarate + 1-(5'-Phosphoribosyl)-5-amino-4-imidazolecarboxamide (R04559, EC 4.3.2.2). Catalysed by adenylosuccinate lyase: Kvar_1671, Kvar_3240.
* 1-(5'-Phosphoribosyl)-5-amino-4-imidazolecarboxamide <=> 1-(5'-Phosphoribosyl)-5-formamido-4-imidazolecarboxamide. 10-Formyltetrahydrofolate + 1-(5'-Phosphoribosyl)-5-amino-4-imidazolecarboxamide <=> Tetrahydrofolate + 1-(5'-Phosphoribosyl)-5-formamido-4-imidazolecarboxamide (R04560, EC 2.1.2.3). Catalysed by phosphoribosylaminoimidazolecarboxamide formyltransferase / IMP cyclohydrolase: Kvar_4854.
* 5'-Phosphoribosylglycinamide <=> 5'-Phosphoribosyl-N-formylglycinamide. Formate + ATP + 5'-Phosphoribosylglycinamide <=> ADP + Orthophosphate + 5'-Phosphoribosyl-N-formylglycinamide (R06974, EC 6.3.1.21). Catalysed by phosphoribosylglycinamide formyltransferase 2: Kvar_1745.
* (2S,3S)-3-Hydroxy-2-methylbutanoyl-CoA <=> 2-Methylacetoacetyl-CoA. (2S,3S)-3-Hydroxy-2-methylbutanoyl-CoA + NAD+ <=> 2-Methylacetoacetyl-CoA + NADH + H+ (R04203, EC 1.1.1.35). Catalysed by 3-hydroxyacyl-CoA dehydrogenase / enoyl-CoA hydratase / 3-hydroxybutyryl-CoA epimerase: Kvar_1326; 3-hydroxyacyl-CoA dehydrogenase / enoyl-CoA hydratase / 3-hydroxybutyryl-CoA epimerase / enoyl-CoA isomerase: Kvar_4892.
* (2S,3S)-3-Hydroxy-2-methylbutanoyl-CoA <=> 2-Methylbut-2-enoyl-CoA. (2S,3S)-3-Hydroxy-2-methylbutanoyl-CoA <=> 2-Methylbut-2-enoyl-CoA + H2O (R04204, EC 4.2.1.17). Catalysed by enoyl-CoA hydratase: Kvar_2893; 3-hydroxyacyl-CoA dehydrogenase / enoyl-CoA hydratase / 3-hydroxybutyryl-CoA epimerase: Kvar_1326; 3-hydroxyacyl-CoA dehydrogenase / enoyl-CoA hydratase / 3-hydroxybutyryl-CoA epimerase / enoyl-CoA isomerase: Kvar_4892.
* 2-Octaprenyl-6-methoxy-1,4-benzoquinone <=> 2-Octaprenyl-3-methyl-6-methoxy-1,4-benzoquinone. 2-Octaprenyl-6-methoxy-1,4-benzoquinone + S-Adenosyl-L-methionine <=> 2-Octaprenyl-3-methyl-6-methoxy-1,4-benzoquinone + S-Adenosyl-L-homocysteine (R04990). Catalysed by demethylmenaquinone methyltransferase / 2-methoxy-6-polyprenyl-1,4-benzoquinol methylase: Kvar_4903.
* 2-Octaprenyl-3-methyl-5-hydroxy-6-methoxy-1,4-benzoquinone <=> Ubiquinone-8. 2-Octaprenyl-3-methyl-5-hydroxy-6-methoxy-1,4-benzoquinone + S-Adenosyl-L-methionine <=> Ubiquinone-8 + S-Adenosyl-L-homocysteine (R05614, EC 2.1.1.64). Catalysed by 2-polyprenyl-6-hydroxyphenyl methylase / 3-demethylubiquinone-9 3-methyltransferase: Kvar_1412.
* Ethanol <=> Acetaldehyde. Ethanol + Ubiquinone <=> Acetaldehyde + Ubiquinol (R09479, EC 1.1.5.5). Catalysed by alcohol dehydrogenase (quinone), cytochrome c subunit: Kvar_2193.
* meso-2,3-Butanediol <=> (R)-Acetoin. meso-2,3-Butanediol + NAD+ <=> (R)-Acetoin + NADH + H+ (R10505, EC 1.1.1.-). Catalysed by meso-butanediol dehydrogenase / (S,S)-butanediol dehydrogenase / diacetyl reductase: Kvar_2212, Kvar_3776.
* Links Sinigrin and Sinigrin-6-phosphate. Sinigrin + Protein N(pi)-phospho-L-histidine <=> Sinigrin-6-phosphate + Protein histidine (R13791, EC 2.7.1.-). Catalysed by beta-glucoside PTS system EIICBA component: Kvar_1487, Kvar_2529.
* UDP-glucose <=> D-Glucose 1-phosphate. UTP + D-Glucose 1-phosphate <=> Diphosphate + UDP-glucose (R00289, EC 2.7.7.9). Catalysed by UTP--glucose-1-phosphate uridylyltransferase: Kvar_1548, Kvar_1979.
* D-Fructose <=> D-Fructose 6-phosphate. ATP + D-Fructose <=> ADP + D-Fructose 6-phosphate (R00760, EC 2.7.1.4). Catalysed by fructokinase: Kvar_0990, Kvar_3861, Kvar_4044.
* Sucrose <=> D-Fructose. Sucrose + H2O <=> D-Fructose + D-Glucose (R00801, EC 3.2.1.20, 3.2.1.26). Catalysed by alpha-glucosidase: Kvar_3526, Kvar_4037; beta-fructofuranosidase: Kvar_0809, Kvar_3864.
* UDP-glucose <=> alpha,alpha'-Trehalose 6-phosphate. UDP-glucose + alpha-D-Glucose 6-phosphate <=> UDP + alpha,alpha'-Trehalose 6-phosphate (R02737, EC 2.4.1.15). Catalysed by trehalose 6-phosphate synthase: Kvar_1713.
* alpha,alpha'-Trehalose 6-phosphate <=> alpha,alpha-Trehalose. alpha,alpha'-Trehalose 6-phosphate + H2O <=> alpha,alpha-Trehalose + Orthophosphate (R02778, EC 3.1.3.12). Catalysed by trehalose 6-phosphate phosphatase: Kvar_1712.
* Enzyme N6-(dihydrolipoyl)lysine + NAD+ <=> Enzyme N6-(lipoyl)lysine + NADH + H+ (R07618, EC 1.8.1.4). Catalysed by dihydrolipoyl dehydrogenase: Kvar_4124, Kvar_4262.
* Sinigrin-6-phosphate + H2O <=> Allyl isothiocyanate + Sulfate + D-Glucose 6-phosphate (R13792, EC 3.2.1.86). Catalysed by 6-phospho-beta-glucosidase: Kvar_0735, Kvar_0821, Kvar_0997, Kvar_1014, Kvar_1232, Kvar_1488, Kvar_2341, Kvar_2530, Kvar_3531.

Other genes on the map:
* Kvar_0310: Thiosulfate sulfurtransferase [K02439; EC 2.8.1.1]
* Kvar_3292: fatty acid/phospholipid synthesis protein PlsX [K03621; EC 2.3.1.274]
* Kvar_0532: Sterol-binding domain protein [K24843]

Modules complete in this genome:
* Valine/isoleucine biosynthesis, pyruvate => valine / 2-oxobutanoate => isoleucine (M00019)
* Cysteine biosynthesis, serine => cysteine (M00021)
* Shikimate pathway, phosphoenolpyruvate + erythrose-4P => chorismate (M00022)
* Tryptophan biosynthesis, chorismate => tryptophan (M00023)
* Phenylalanine biosynthesis, chorismate => phenylpyruvate => phenylalanine (M00024)
* Riboflavin biosynthesis, plants and bacteria, GTP => riboflavin/FMN/FAD (M00125)
* C10-C20 isoprenoid biosynthesis, bacteria (M00364)
* Histidine biosynthesis, PRPP => histidine (M00026)
* Glyoxylate cycle (M00012)
* Menaquinone biosynthesis, chorismate (+ polyprenyl-PP) => menaquinol (M00116)
* Ubiquinone biosynthesis, prokaryotes, chorismate (+ polyprenyl-PP) => ubiquinol (M00117)
* Pantothenate biosynthesis, valine/L-aspartate => pantothenate (M00119)
* Threonine biosynthesis, aspartate => homoserine => threonine (M00018)
* Heme biosynthesis, plants and bacteria, glutamate => heme (M00121)
* C5 isoprenoid biosynthesis, non-mevalonate pathway (M00096)
* Leucine biosynthesis, 2-oxoisovalerate => 2-oxoisocaproate (M00432)
* Siroheme biosynthesis, glutamyl-tRNA => siroheme (M00846)
* Ubiquinone biosynthesis, O2-independent, prokaryotes, chorismate (+ polyprenyl-PP) => ubiquinol (M00989)
